AGORA2 Bacillus cereus VD048: Unassigned
Organism: Bacillus cereus VD048
5 reactions and 7 genes.

- ATP + H+ + Propionate => Propinol adenylate + Diphosphate in the cytosol. Propanoate:CoA ligase (AMP-forming) irreversible, encoded by IIG_RS01250.
- Propinol adenylate + CoA <=> AMP + H+ + Propanoyl-CoA in the cytosol. Propinol Adenylate:Coa Ligase (AMP-Forming) Ec:6.2.1.17 Ec:6.2.1.1, encoded by IIG_RS01250.
- ATP + D-glycerate => 3-Phospho-D-glycerate + ADP + H+ in the cytosol. ATP:(R)-Glycerate 3-Phosphotransferase Ec:2.7.1.31, encoded by IIG_RS28765 or IIG_RS17120 or IIG_RS20125 or WP_002009863.1 or IIG_RS13205.
- Isocitrate + NADP+ <=> oxalatosuccinate(3-) + H+ + NADPH in the cytosol. Isocitrate:NADP+ Oxidoreductase (Decarboxylating) Ec:1.1.1.42, encoded by IIG_RS01615.
- oxalatosuccinate(3-) + H+ => 2-Oxoglutarate + CO2 in the cytosol. Oxalosuccinate:NADP+ Oxidoreductase (Decarboxylating) Ec:1.1.1.42, encoded by IIG_RS01615.

Genes: IIG_RS01615, IIG_RS01250, IIG_RS28765, IIG_RS17120, IIG_RS20125, WP_002009863.1, IIG_RS13205